Aminoacyl-tRNA biosynthesis in Runella slithyformis (strain ATCC 29530 / DSM 19594 / LMG 11500 / NCIMB 11436 / LSU 4)
Subsystem of Path2Models BMID000000140571, a genome-scale metabolic model of Runella slithyformis (strain ATCC 29530 / DSM 19594 / LMG 11500 / NCIMB 11436 / LSU 4). It holds 27 reactions and 49 genes.
The model assigns no subsystems; reactions are grouped by the KEGG pathway of their KEGG reaction, so a group may be only a fragment of its pathway. Arrows are two-way because the pipeline did not curate directions.

reaction | equation | compartment | EC | gene rule | PMID
MNXR55425_i: 10-Formyltetrahydrofolate:L-methionyl-tRNA N-formyltransferase | (6S)-5,6,7,8-tetrahydrofolate + N-formylmethionyl-tRNA(fMet) <-> 10-formyltetrahydrofolate(2-) + Met-tRNA(Met) | intracellular | 2.1.2.9 | Runsl_0060 | -
MNXR48613_i: L-Methionine:tRNAMet ligase (AMP-forming) | H(+) + diphosphate(3-) + AMP + Met-tRNA(Met) <-> ATP + L-methionine zwitterion + tRNA(Met) | intracellular | 6.1.1.10 | Runsl_0237 or MetaCyc_GHKZ_243_MONOMER | -
MNXR55176_i: L-Cysteine:tRNA(Cys) ligase (AMP-forming) | H(+) + ATP + L-cysteine zwitterion + tRNA(Cys) <-> diphosphate(3-) + AMP + L-cysteinyl-tRNA(Cys) | intracellular | 6.1.1.16 | Runsl_1861 or MetaCyc_GHKZ_1883_MONOMER | -
MNXR48752_i: L-glutamate:tRNA(Glu) ligase (AMP-forming) | ATP + L-glutamate + tRNA(Glu) <-> diphosphate(3-) + AMP + L-glutamyl-tRNA(Glu) | intracellular | 6.1.1.17, 6.1.1.24 | Runsl_2187 or MetaCyc_GHKZ_2209_MONOMER | -
MNXR59559_i: Glu-tRNA(Gln):L-glutamine amido-ligase(ADP-forming) | H2O + ATP + L-glutamine zwitterion + L-glutamyl-tRNA(Glu) <-> 2 H(+) + ADP + L-glutamate + Gln-tRNA(Gln) + phosphate | intracellular | 6.3.5.7 | Runsl_1518 or Runsl_2330 or Runsl_3019 or MetaCyc_GHKZ_1530_MONOMER or MetaCyc_GHKZ_2352_MONOMER or MetaCyc_GHKZ_3042_MONOMER | -
MNXR35885_i: L-Glutamine:tRNA(Gln) ligase (AMP-forming) | H(+) + diphosphate(3-) + AMP + Gln-tRNA(Gln) <-> ATP + L-glutamine zwitterion + tRNA(Gln) | intracellular | 6.1.1.18 | Runsl_5257 or MetaCyc_GHKZ_5304_MONOMER | -
MNXR36000_i: Asp-tRNA(Asn):L-glutamine amido-ligase (ADP-forming) | H2O + ATP + L-glutamine zwitterion + L-aspartyl-tRNA(Asn) <-> 2 H(+) + ADP + L-glutamate + Asn-tRNA(Asn) + phosphate | intracellular | 6.3.5.6 | Runsl_1518 or Runsl_2330 or Runsl_3019 or MetaCyc_GHKZ_3042_MONOMER | -
MNXR48605_i: L-Asparagine:tRNA(Asn) ligase (AMP-forming) | H(+) + diphosphate(3-) + AMP + Asn-tRNA(Asn) <-> L-asparagine zwitterion + ATP + tRNA(Asn) | intracellular | 6.1.1.22 | Runsl_1760 or MetaCyc_GHKZ_1778_MONOMER | -
MNXR48604_i: L-Aspartate:tRNAAsp ligase (AMP-forming) | ATP + L-aspartate(1-) + tRNA(Asn) <-> diphosphate(3-) + AMP + L-aspartyl-tRNA(Asn) | intracellular | 6.1.1.-, 6.1.1.23 | MetaCyc_GHKZ_1778_MONOMER | -
MNXR55086_i: L-Aspartate:tRNA(Asp) ligase (AMP-forming) | ATP + L-aspartate(1-) + tRNA(Asp) <-> diphosphate(3-) + AMP + L-aspartyl-tRNA(Asn) | intracellular | 6.1.1.12, 6.1.1.23 | Runsl_4166 or MetaCyc_GHKZ_4202_MONOMER | -
MNXR48610_i: L-Isoleucine:tRNA(Ile) ligase (AMP-forming) | H(+) + diphosphate(3-) + AMP + L-isoleucyl-tRNA(Ile) <-> L-isoleucine zwitterion + ATP + tRNA(Ile) | intracellular | 6.1.1.5 | Runsl_2089 or MetaCyc_GHKZ_2111_MONOMER | -
MNXR48609_i: L-Histidine:tRNA(His) ligase (AMP-forming) | H(+) + diphosphate(3-) + AMP + L-histidyl-tRNA(His) <-> L-histidine zwitterion + ATP + tRNA(His) | intracellular | 6.1.1.21 | Runsl_3709 or MetaCyc_GHKZ_3738_MONOMER | -
MNXR48614_i: L-Phenylalanine:tRNA(Ala) ligase (AMP-forming) | H(+) + diphosphate(3-) + AMP + L-phenylalanyl-tRNA(Phe) <-> ATP + tRNA(Phe) + L-phenylalanine | intracellular | 6.1.1.20 | Runsl_2065 or Runsl_2297 or MetaCyc_GHKZ_2087_MONOMER or MetaCyc_GHKZ_2319_MONOMER | -
MNXR48603_i: L-Arginine:tRNA(Arg) ligase (AMP-forming) | 2 H(+) + diphosphate(3-) + AMP + Arg-tRNA(Arg) <-> ATP + L-argininium(1+) + tRNA(Arg) | intracellular | 6.1.1.19 | Runsl_2185 or MetaCyc_GHKZ_2207_MONOMER | -
MNXR48608_i: glycine:tRNA(Gly) ligase (AMP-forming) | H(+) + diphosphate(3-) + AMP + glycyl-tRNA(Gly) <-> glycine + ATP + tRNA(Gly) | intracellular | 6.1.1.14 | Runsl_3192 or MetaCyc_GHKZ_3215_MONOMER | -
MNXR48615_i: L-Serine:tRNA(Ser) ligase (AMP-forming) | H(+) + diphosphate(3-) + AMP + L-seryl-tRNA(Ser) <-> ATP + L-serine + tRNA(Ser) | intracellular | 6.1.1.11 | Runsl_1056 or MetaCyc_GHKZ_1066_MONOMER | -
MNXR60695_i: L-serine:tRNASec ligase (AMP-forming) | H(+) + ATP + L-serine + tRNA(Sec) <-> diphosphate(3-) + AMP + L-seryl-tRNA(Sec) | intracellular | 6.1.1.11 | Runsl_1056 or MetaCyc_GHKZ_1066_MONOMER | -
MNXR50045_i: L-Valine:tRNAVal ligase (AMP-forming) | H(+) + diphosphate(3-) + AMP + L-valyl-tRNA(Val) <-> L-valine zwitterion + ATP + tRNA(Val) | intracellular | 6.1.1.9 | Runsl_3735 or MetaCyc_GHKZ_3764_MONOMER | -
MNXR39686_i: L-Alanine:tRNA(Ala) ligase (AMP-forming) | H(+) + diphosphate(3-) + AMP + Ala-tRNA(Ala) <-> ATP + L-alanine zwitterion + tRNA(Ala) | intracellular | 6.1.1.7 | Runsl_1129 or MetaCyc_GHKZ_1139_MONOMER | -
MNXR55679_i: L-Lysine:tRNALys ligase (AMP-forming) | H(+) + ATP + L-lysinium(1+) + MNXM95609 <-> diphosphate(3-) + AMP + L-lysyl-tRNA(Lys) | intracellular | 6.1.1.6 | Runsl_1606 or MetaCyc_GHKZ_1618_MONOMER | -
MNXR48611_i: L-Leucine:tRNA(Leu) ligase (AMP-forming) | H(+) + diphosphate(3-) + AMP + Leu-tRNA(Leu) <-> L-leucine zwitterion + ATP + tRNA(Leu) | intracellular | 6.1.1.4 | Runsl_3682 or MetaCyc_GHKZ_3711_MONOMER | -
MNXR48616_i: L-Threonine:tRNA(Thr) ligase (AMP-forming) | H(+) + diphosphate(3-) + AMP + L-threonyl-tRNA(Thr) <-> L-threonine zwitterion + ATP + tRNA(Thr) | intracellular | 6.1.1.3 | Runsl_4525 or MetaCyc_GHKZ_4563_MONOMER | -
MNXR48617_i: L-Tryptophan -tRNA(Trp) ligase (AMP-forming) | H(+) + diphosphate(3-) + AMP + L-tryptophyl-tRNA(Trp) <-> ATP + tRNA(Trp) + L-tryptophan zwitterion | intracellular | 6.1.1.2 | Runsl_4782 or MetaCyc_GHKZ_4824_MONOMER | -
MNXR39679_i: L-Tyrosine:tRNA(Tyr) ligase (AMP-forming) | H(+) + diphosphate(3-) + AMP + L-tyrosyl-tRNA(Tyr) <-> ATP + L-tyrosine zwitterion + tRNA(Tyr) | intracellular | 6.1.1.1 | Runsl_5587 or MetaCyc_GHKZ_5637_MONOMER | -
MNXR39691_i: L-proline:tRNA(Pro) ligase (AMP-forming) | H(+) + diphosphate(3-) + AMP + L-prolyl-tRNA(Pro) <-> L-proline + ATP + tRNA(Pro) | intracellular | 6.1.1.15 | Runsl_4155 or MetaCyc_GHKZ_4191_MONOMER | -
MNXR59509_i: L-Glutamate:tRNA(Gln) ligase (AMP-forming) | H(+) + ATP + tRNA(Gln) + L-glutamate <-> diphosphate(3-) + AMP + L-glutamyl-tRNA(Glu) | intracellular | 6.1.1.24 | MetaCyc_GHKZ_2209_MONOMER | -
MNXR55909_i: selenophosphate:L-seryl-tRNASec selenium transferase | H(+) + phosphate + L-selenocysteinyl-tRNA(Sec) <-> selenophosphate + L-seryl-tRNA(Sec) | intracellular | 2.9.1.1 | - | -